A KEGG organism pathway
Organism: Mycobacterium saskatchewanense (Prokaryotes > Bacteria > Actinomycetota > Mycobacterium) (part 2 of 3)
Derived from the reference map by orthology, which does not show that the pathway is active here.

Reaction sequence 21 (genes listed for only part of it):
1) D-Glucose 1-phosphate <=> ADP-glucose. ATP + D-Glucose 1-phosphate <=> Diphosphate + ADP-glucose (R00948, EC 2.7.7.27). Catalysed by glucose-1-phosphate adenylyltransferase: glgC (MSAS_20720).
2) ADP-glucose <=> Amylose. Reaction R02421. No gene is listed for this step.
3) Amylose <=> Starch (R02110, EC 2.4.1.18). Catalysed by 1,4-alpha-glucan branching enzyme: glgB (MSAS_19320); 1,4-alpha-glucan branching enzyme: MSAS_53000.
4) Starch <=> Maltodextrin. Starch + n H2O <=> (n+1) Maltodextrin (R11261, EC 3.2.1.68). Catalysed by isoamylase: glgX_1 (MSAS_03550), glgX_2 (MSAS_50070).
5) Maltodextrin <=> 1-alpha-D-[(1->4)-alpha-D-Glucosyl](n-1)-alpha-D-glucopyranoside (R01824, EC 5.4.99.15). Catalysed by (1->4)-alpha-D-glucan 1-alpha-D-glucosylmutase: treY (MSAS_03540).
6) 1-alpha-D-[(1->4)-alpha-D-Glucosyl](n-1)-alpha-D-glucopyranoside <=> alpha,alpha-Trehalose. 1-alpha-D-[(1->4)-alpha-D-Glucosyl](n-1)-alpha-D-glucopyranoside + H2O <=> alpha,alpha-Trehalose + Maltodextrin (R11256, EC 3.2.1.141). Catalysed by maltooligosyltrehalose trehalohydrolase: treZ (MSAS_03530).

Reaction sequence 22:
1) Chorismate <=> Prephenate (R01715, EC 5.4.99.5). Catalysed by chorismate mutase: MSAS_07730, MSAS_24440.
2) Prephenate <=> Phenylpyruvate. Prephenate <=> Phenylpyruvate + H2O + CO2 (R01373, EC 4.2.1.51, 4.2.1.91). Catalysed by cyclohexadienyl dehydratase: MSAS_19920; prephenate dehydratase: pheA (MSAS_32790).
3) Phenylpyruvate <=> L-Phenylalanine. L-Phenylalanine + 2-Oxoglutarate <=> Phenylpyruvate + L-Glutamate (R00694, EC 2.6.1.9). Catalysed by histidinol-phosphate aminotransferase: hisC, MSAS_11990, pat_1, pat_2.

Further reactions:
  Obtusifoliol <=> 4alpha-Methyl-5alpha-ergosta-8,14,24(28)-trien-3beta-ol. Obtusifoliol + 3 [Reduced NADPH---hemoprotein reductase] + 3 Oxygen <=> 4alpha-Methyl-5alpha-ergosta-8,14,24(28)-trien-3beta-ol + Formate + 3 [Oxidized NADPH---hemoprotein reductase] + 4 H2O (R05731, EC 1.14.14.154). Catalysed by sterol 14alpha-demethylase: MSAS_27680, MSAS_51760.
  Lanosterol <=> 4,4-Dimethyl-5alpha-cholesta-8,14,24-trien-3beta-ol. Lanosterol + 3 [Reduced NADPH---hemoprotein reductase] + 3 Oxygen <=> 4,4-Dimethyl-5alpha-cholesta-8,14,24-trien-3beta-ol + Formate + 3 [Oxidized NADPH---hemoprotein reductase] + 4 H2O (R05640, EC 1.14.14.154). Catalysed by sterol 14alpha-demethylase: MSAS_27680, MSAS_51760.
  OPC8-CoA <=> trans-2-Enoyl-OPC8-CoA. OPC8-CoA + FAD <=> trans-2-Enoyl-OPC8-CoA + FADH2 (R07888, EC 1.3.3.6). Catalysed by acyl-CoA oxidase: MSAS_14710.
  3-Oxo-OPC8-CoA <=> OPC6-CoA. OPC6-CoA + Acetyl-CoA <=> CoA + 3-Oxo-OPC8-CoA (R07891, EC 2.3.1.16). Catalysed by acetyl-CoA acyltransferase: MSAS_13520, MSAS_21510, MSAS_26220, fadA_2 (MSAS_45020), MSAS_48790, ltp1_1 (MSAS_55080).
  OPC6-CoA <=> trans-2-Enoyl-OPC6-CoA. OPC6-CoA + FAD <=> trans-2-Enoyl-OPC6-CoA + FADH2 (R07892, EC 1.3.3.6). Catalysed by acyl-CoA oxidase: MSAS_14710.
  3-Oxo-OPC6-CoA <=> OPC4-CoA. OPC4-CoA + Acetyl-CoA <=> CoA + 3-Oxo-OPC6-CoA (R07895, EC 2.3.1.16). Catalysed by acetyl-CoA acyltransferase: MSAS_13520, MSAS_21510, MSAS_26220, fadA_2, MSAS_48790, ltp1_1.
  OPC4-CoA <=> trans-2-Enoyl-OPC4-CoA. OPC4-CoA + FAD <=> trans-2-Enoyl-OPC4-CoA + FADH2 (R07896, EC 1.3.3.6). Catalysed by acyl-CoA oxidase: MSAS_14710.
  3-Oxo-OPC4-CoA <=> (+)-7-Isojasmonic acid CoA. (+)-7-Isojasmonic acid CoA + Acetyl-CoA <=> CoA + 3-Oxo-OPC4-CoA (R07899, EC 2.3.1.16). Catalysed by acetyl-CoA acyltransferase: MSAS_13520, MSAS_21510, MSAS_26220, fadA_2, MSAS_48790, ltp1_1.
  Phytyl diphosphate + Homogentisate <=> 2-Methyl-6-phytylquinol. Phytyl diphosphate + Homogentisate <=> 2-Methyl-6-phytylquinol + Diphosphate + CO2 (R07500, EC 2.5.1.115). Catalysed by homogentisate phytyltransferase / homogentisate geranylgeranyltransferase: MSAS_37510.
  Geranylgeranyl diphosphate + Homogentisate <=> 6-Geranylgeranyl-2-methylbenzene-1,4-diol. Geranylgeranyl diphosphate + Homogentisate <=> Diphosphate + 6-Geranylgeranyl-2-methylbenzene-1,4-diol + CO2 (R10708, EC 2.5.1.116). Catalysed by homogentisate phytyltransferase / homogentisate geranylgeranyltransferase: MSAS_37510.
  Acetyl-CoA <=> Acetoacetyl-CoA. 2 Acetyl-CoA <=> CoA + Acetoacetyl-CoA (R00238, EC 2.3.1.16, 2.3.1.9). Catalysed by acetyl-CoA C-acetyltransferase: MSAS_07400, MSAS_13520, MSAS_15540, MSAS_15730, MSAS_15750, MSAS_19050, fadA4 (MSAS_19360), fadA3 (MSAS_22520), MSAS_24380, MSAS_25030, fadA_1 (MSAS_25580), ltp3 (MSAS_28650), fadA5 (MSAS_28880), fadA6 (MSAS_28990), fadA2 (MSAS_38330), MSAS_43380, MSAS_43470; acetyl-CoA acyltransferase: MSAS_13520, MSAS_21510, MSAS_26220, fadA_2, MSAS_48790, ltp1_1.
  trans-Anhydromevalonate 5-phosphate <=> Isopentenyl phosphate. trans-Anhydromevalonate 5-phosphate <=> Isopentenyl phosphate + CO2 (R12895, EC 4.1.1.126). Catalysed by flavin prenyltransferase: MSAS_27900.
  D-Ribulose 1,5-bisphosphate <=> 2-Phosphoglycolate + 3-Phospho-D-glycerate. D-Ribulose 1,5-bisphosphate + Oxygen <=> 3-Phospho-D-glycerate + 2-Phosphoglycolate (R03140, EC 4.1.1.39). Catalysed by ribulose-bisphosphate carboxylase large chain: cbbL (MSAS_22840); ribulose-bisphosphate carboxylase small chain: MSAS_22830.
  2-Phosphoglycolate <=> Glycolate. 2-Phosphoglycolate + H2O <=> Glycolate + Orthophosphate (R01334, EC 3.1.3.18). Catalysed by phosphoglycolate phosphatase: MSAS_12010.
  Glycolate + Oxygen <=> Glyoxylate + Hydrogen peroxide (R00475, EC 1.1.3.15). Catalysed by glycolate dehydrogenase FAD-linked subunit: MSAS_12690, MSAS_20310, MSAS_37050, MSAS_49360.
  Hydrogen peroxide <=> Oxygen. 2 Hydrogen peroxide <=> Oxygen + 2 H2O (R00009, EC 1.11.1.6). Catalysed by catalase: katA (MSAS_31120), MSAS_35050, MSAS_35300, srpA (MSAS_57010).
  Glycine <=> L-Serine. 5,10-Methylenetetrahydrofolate + Glycine + H2O <=> Tetrahydrofolate + L-Serine (R00945, EC 2.1.2.1). Catalysed by glycine hydroxymethyltransferase: glyA1 (MSAS_22350).
  Glycine <=> Ammonia. Glycine + Tetrahydrofolate + NAD+ <=> 5,10-Methylenetetrahydrofolate + Ammonia + CO2 + NADH + H+ (R01221, EC 1.4.1.27). Catalysed by glycine cleavage system P protein (glycine dehydrogenase): gcvP (MSAS_07080); dihydrolipoyl dehydrogenase: lpdC (MSAS_41860); glycine cleavage system T protein (aminomethyltransferase): gcvT (MSAS_11600); glycine cleavage system H protein: gcvH (MSAS_07020).
  4-Hydroxy-3-polyprenylbenzoate <=> 2-Polyprenylphenol. 2-Polyprenylphenol + CO2 <=> 4-Hydroxy-3-polyprenylbenzoate (R04985, EC 4.1.1.98). Catalysed by flavin prenyltransferase: MSAS_27900.
  2-Methoxy-6-all-trans-polyprenyl-1,4-benzoquinol <=> 5-Methoxy-2-methyl-3-(all-trans-polyprenyl)benzene-1,4-diol. S-Adenosyl-L-methionine + 2-Methoxy-6-all-trans-polyprenyl-1,4-benzoquinol <=> S-Adenosyl-L-homocysteine + 5-Methoxy-2-methyl-3-(all-trans-polyprenyl)benzene-1,4-diol (R09737, EC 2.1.1.201). Catalysed by demethylmenaquinone methyltransferase / 2-methoxy-6-polyprenyl-1,4-benzoquinol methylase: menG.
  D-Fructose 6-phosphate <=> D-Mannose 6-phosphate. D-Mannose 6-phosphate <=> D-Fructose 6-phosphate (R00772, EC 5.3.1.8). Catalysed by mannose-6-phosphate isomerase: manA (MSAS_48400).
  D-Mannose 6-phosphate <=> D-Mannose 1-phosphate (R01818, EC 5.4.2.8). Catalysed by phosphomannomutase: pmmB (MSAS_47310), manB (MSAS_48380).
  D-Mannose 1-phosphate <=> GDP-mannose. GTP + D-Mannose 1-phosphate <=> Diphosphate + GDP-mannose (R00885, EC 2.7.7.13). Catalysed by mannose-1-phosphate guanylyltransferase: rmlA2 (MSAS_48290).
  Anthraniloyl-CoA <=> 2-Methylquinolin-4-ol. Anthraniloyl-CoA + 2 Malonyl-CoA <=> 2-Methylquinolin-4-ol + 3 CO2 + 3 CoA (R12049, EC 2.3.1.-). Catalysed by acyl carrier protein: acpM (MSAS_12190), MSAS_49740.
  Indoleglycerol phosphate <=> Indole. Indoleglycerol phosphate <=> Indole + D-Glyceraldehyde 3-phosphate (R02340, EC 4.2.1.20). Catalysed by tryptophan synthase alpha chain: trpA; tryptophan synthase beta chain: trpB.
  L-Methionine <=> S-Adenosyl-L-methionine. Orthophosphate + Diphosphate + S-Adenosyl-L-methionine <=> ATP + L-Methionine + H2O (R00177, EC 2.5.1.6). Catalysed by S-adenosylmethionine synthetase: metK (MSAS_01680).
  L-4-Hydroxyphenylglycine + L-Arginine + L-Serine <=> Nocardicin G. 5 ATP + 3 L-4-Hydroxyphenylglycine + L-Arginine + L-Serine + H2O <=> 5 AMP + 5 Diphosphate + Nocardicin G + L-4-Hydroxyphenylglycyl-L-arginine (R10880). Catalysed by MbtH protein: mbtH (MSAS_15360).
  Fe-coproporphyrin III <=> Heme. Fe-coproporphyrin III + 2 Hydrogen peroxide <=> Heme + 2 CO2 + 4 H2O (R11522, EC 1.3.98.5). Catalysed by hydrogen peroxide-dependent heme synthase: MSAS_56540.
  L-Arogenate <=> L-Phenylalanine. L-Arogenate <=> L-Phenylalanine + H2O + CO2 (R00691, EC 4.2.1.51, 4.2.1.91). Catalysed by cyclohexadienyl dehydratase: MSAS_19920; prephenate dehydratase: pheA.
  Lanosterol <=> 4,4-Dimethyl-5alpha-cholesta-8,14,24-trien-3beta-ol. Lanosterol + 6 Reduced ferredoxin + 6 H+ + 3 Oxygen <=> 4,4-Dimethyl-5alpha-cholesta-8,14,24-trien-3beta-ol + Formate + 6 Oxidized ferredoxin + 4 H2O (R12323, EC 1.14.15.36). Catalysed by sterol 14alpha-demethylase: MSAS_27680, MSAS_51760.
  Acyl-carrier protein + Malonyl-CoA <=> Malonyl-[acyl-carrier protein]. Malonyl-CoA + Acyl-carrier protein <=> CoA + Malonyl-[acyl-carrier protein] (R01626, EC 2.3.1.39). Catalysed by [acyl-carrier-protein] S-malonyltransferase: fabD (MSAS_12180), fabD2 (MSAS_44240).
  Links Long-chain acyl-[acyl-carrier protein] + Malonyl-[acyl-carrier protein] and Acyl-carrier protein + Long-chain 3-oxoacyl-[acyl-carrier protein]. Long-chain acyl-[acyl-carrier protein] + Malonyl-[acyl-carrier protein] <=> Long-chain 3-oxoacyl-[acyl-carrier protein] + CO2 + Acyl-carrier protein (R13258, EC 2.3.1.293). Catalysed by meromycolic acid 3-oxoacyl-[acyl-carrier protein] synthase I: kasA (MSAS_12200).
  Links Very-long-chain acyl-[acyl-carrier protein] + Malonyl-[acyl-carrier protein] and Acyl-carrier protein + Very-long-chain 3-oxoacyl-[acyl-carrier protein]. Very-long-chain acyl-[acyl-carrier protein] + Malonyl-[acyl-carrier protein] <=> Very-long-chain 3-oxoacyl-[acyl-carrier protein] + CO2 + Acyl-carrier protein (R13262, EC 2.3.1.293). Catalysed by meromycolic acid 3-oxoacyl-[acyl-carrier protein] synthase I: kasA.
  Ultra-long-chain mono-unsaturated acyl-[acyl-carrier protein] + Malonyl-[acyl-carrier protein] <=> Ultra-long-chain mono-unsaturated 3-oxo-fatty acyl-[acyl-carrier protein]. Ultra-long-chain mono-unsaturated acyl-[acyl-carrier protein] + Malonyl-[acyl-carrier protein] <=> Ultra-long-chain mono-unsaturated 3-oxo-fatty acyl-[acyl-carrier protein] + CO2 + Acyl-carrier protein (R13266, EC 2.3.1.293). Catalysed by meromycolic acid 3-oxoacyl-[acyl-carrier protein] synthase I: kasA.
  Ultra-long-chain mono-unsaturated 3-oxo-fatty acyl-[acyl-carrier protein] <=> Ultra-long-chain mono-unsaturated (3R)-3-hydroxyacyl-[acyl-carrier protein]. Ultra-long-chain mono-unsaturated (3R)-3-hydroxyacyl-[acyl-carrier protein] + NADP+ <=> Ultra-long-chain mono-unsaturated 3-oxo-fatty acyl-[acyl-carrier protein] + NADPH + H+ (R13267, EC 1.1.1.-). Catalysed by meromycolic acid 3-oxoacyl-[acyl-carrier protein] reductase: fabG_1 (MSAS_02510).
  Ultra-long-chain mono-unsaturated (3R)-3-hydroxyacyl-[acyl-carrier protein] <=> Ultra-long-chain mono-unsaturated trans-2-enoyl-[acyl-carrier protein]. Ultra-long-chain mono-unsaturated (3R)-3-hydroxyacyl-[acyl-carrier protein] <=> Ultra-long-chain mono-unsaturated trans-2-enoyl-[acyl-carrier protein] + H2O (R13268, EC 4.2.1.-). Catalysed by meromycolic acid (3R)-3-hydroxyacyl-[acyl-carrier protein] dehydratase HadA: MSAS_44070; meromycolic acid (3R)-3-hydroxyacyl-[acyl-carrier protein] dehydratase HadB: hadB (MSAS_44080); meromycolic acid (3R)-3-hydroxyacyl-[acyl-carrier protein] dehydratase HadAB: MSAS_43080.
  Ultra-long-chain mono-unsaturated trans-2-enoyl-[acyl-carrier protein] <=> Ultra-long-chain mono-unsaturated acyl-[acyl-carrier protein]. Ultra-long-chain mono-unsaturated acyl-[acyl-carrier protein] + NAD+ <=> Ultra-long-chain mono-unsaturated trans-2-enoyl-[acyl-carrier protein] + NADH + H+ (R13269, EC 1.3.1.118). Catalysed by meromycolic acid enoyl-[acyl-carrier protein] reductase: inhA (MSAS_02520).
  Ultra-long-chain di-unsaturated acyl-[acyl-carrier protein] + Malonyl-[acyl-carrier protein] <=> Ultra-long-chain di-unsaturated 3-oxo-fatty acyl-[acyl-carrier protein]. Ultra-long-chain di-unsaturated acyl-[acyl-carrier protein] + Malonyl-[acyl-carrier protein] <=> Ultra-long-chain di-unsaturated 3-oxo-fatty acyl-[acyl-carrier protein] + CO2 + Acyl-carrier protein (R13270, EC 2.3.1.294). Catalysed by meromycolic acid 3-oxoacyl-[acyl-carrier protein] synthase II: kasB_1 (MSAS_12210), kasB_2 (MSAS_12510).
  Ultra-long-chain di-unsaturated 3-oxo-fatty acyl-[acyl-carrier protein] <=> Ultra-long-chain di-unsaturated (3R)-3-hydroxyacyl-[acyl-carrier protein]. Ultra-long-chain di-unsaturated (3R)-3-hydroxyacyl-[acyl-carrier protein] + NADP+ <=> Ultra-long-chain di-unsaturated 3-oxo-fatty acyl-[acyl-carrier protein] + NADPH + H+ (R13271, EC 1.1.1.-). Catalysed by meromycolic acid 3-oxoacyl-[acyl-carrier protein] reductase: fabG_1.
  Ultra-long-chain di-unsaturated (3R)-3-hydroxyacyl-[acyl-carrier protein] <=> Ultra-long-chain di-unsaturated trans-2-enoyl-[acyl-carrier protein]. Ultra-long-chain di-unsaturated (3R)-3-hydroxyacyl-[acyl-carrier protein] <=> Ultra-long-chain di-unsaturated trans-2-enoyl-[acyl-carrier protein] + H2O (R13272, EC 4.2.1.-). Catalysed by meromycolic acid (3R)-3-hydroxyacyl-[acyl-carrier protein] dehydratase HadB: hadB; meromycolic acid (3R)-3-hydroxyacyl-[acyl-carrier protein] dehydratase HadC: MSAS_44090; meromycolic acid (3R)-3-hydroxyacyl-[acyl-carrier protein] dehydratase HadD: MSAS_42310.
  Ultra-long-chain di-unsaturated trans-2-enoyl-[acyl-carrier protein] <=> Ultra-long-chain di-unsaturated acyl-[acyl-carrier protein]. Ultra-long-chain di-unsaturated acyl-[acyl-carrier protein] + NAD+ <=> Ultra-long-chain di-unsaturated trans-2-enoyl-[acyl-carrier protein] + NADH + H+ (R13273, EC 1.3.1.118). Catalysed by meromycolic acid enoyl-[acyl-carrier protein] reductase: inhA.
  Acetyl-CoA <=> Malonyl-CoA. ATP + Acetyl-CoA + HCO3- <=> ADP + Orthophosphate + Malonyl-CoA (R00742, EC 6.4.1.2). Catalysed by acetyl-CoA carboxylase biotin carboxyl carrier protein: MSAS_48900; acetyl-CoA/propionyl-CoA/long-chain acyl-CoA carboxylase, biotin carboxylase, biotin carboxyl carrier protein: accA3 (MSAS_47750); acetyl-CoA/propionyl-CoA carboxylase carboxyl transferase subunit: accD6 (MSAS_12220).
  Acetaldehyde <=> Acetate. Acetaldehyde + NAD+ + H2O <=> Acetate + NADH + H+ (R00710, EC 1.2.1.3). Catalysed by aldehyde dehydrogenase (NAD+): MSAS_15580, MSAS_17620, MSAS_18120, aldA_1 (MSAS_20880), aldA_2 (MSAS_21520), MSAS_25960, aldA_3 (MSAS_27640), MSAS_36790, MSAS_38010, MSAS_46230, MSAS_51610, MSAS_56010.
  Acetate <=> Acetyl-CoA. ATP + Acetate + CoA <=> AMP + Diphosphate + Acetyl-CoA (R00235, EC 6.2.1.1). Catalysed by acetyl-CoA synthetase: acsA_1 (MSAS_30230), acsA_2 (MSAS_49780).
  Propanoyl-CoA + Acetyl-CoA <=> 2-Methylacetoacetyl-CoA. Propanoyl-CoA + Acetyl-CoA <=> CoA + 2-Methylacetoacetyl-CoA (R00927, EC 2.3.1.16). Catalysed by acetyl-CoA acyltransferase: MSAS_13520, MSAS_21510, MSAS_26220, fadA_2, MSAS_48790, ltp1_1.
  Acetaldehyde <=> Acetate. Acetaldehyde + NADP+ + H2O <=> Acetate + NADPH + H+ (R00711, EC 1.2.1.-). Catalysed by aldehyde dehydrogenase: MSAS_41820.
  Malonyl-CoA <=> Dodecanoyl-[acyl-carrier protein]. Malonyl-CoA + Acetyl-CoA <=> Dodecanoyl-[acyl-carrier protein] (R11671). Catalysed by 3-oxoacyl-[acyl-carrier protein] reductase: MSAS_10160, fabG_2 (MSAS_17540), MSAS_18910, fabG2 (MSAS_19060), MSAS_23650, MSAS_26380, MSAS_29020, MSAS_30780, MSAS_31730, MSAS_35470, fabG4 (MSAS_38320), MSAS_45010, fabG_3 (MSAS_51540), MSAS_56940; [acyl-carrier-protein] S-malonyltransferase: fabD, fabD2.
  Pyruvate <=> Phosphoenolpyruvate. ATP + Pyruvate + H2O <=> AMP + Phosphoenolpyruvate + Orthophosphate (R00199, EC 2.7.9.2). Catalysed by pyruvate, water dikinase: ppsA (MSAS_49980).
  Pyruvate <=> Phosphoenolpyruvate. ATP + Pyruvate <=> ADP + Phosphoenolpyruvate (R00200, EC 2.7.1.40). Catalysed by pyruvate kinase: pykA (MSAS_03940), MSAS_46320, MSAS_54970.
  Pyruvate <=> Acetyl-CoA. Pyruvate + CoA + NAD+ <=> Acetyl-CoA + CO2 + NADH + H+ (R00209, EC 1.2.1.104). Catalysed by pyruvate dehydrogenase E1 component subunit alpha: pdhA (MSAS_49770); pyruvate dehydrogenase E1 component subunit beta: MSAS_49760; pyruvate dehydrogenase E1 component: aceE (MSAS_12150), MSAS_17160, MSAS_43510; dihydrolipoyl dehydrogenase: lpdC; pyruvate dehydrogenase E2 component (dihydrolipoyllysine-residue acetyltransferase): sucB (MSAS_11670), MSAS_49750.
  Pyruvate <=> Acetyl-CoA. 2 Reduced ferredoxin + Acetyl-CoA + CO2 + 2 H+ <=> 2 Oxidized ferredoxin + Pyruvate + CoA (R01196, EC 1.2.7.11). Catalysed by 2-oxoglutarate/2-oxoacid ferredoxin oxidoreductase subunit alpha: MSAS_16660; 2-oxoglutarate/2-oxoacid ferredoxin oxidoreductase subunit beta: korB (MSAS_16650).
  Oxaloacetate <=> Phosphoenolpyruvate. GTP + Oxaloacetate <=> GDP + Phosphoenolpyruvate + CO2 (R00431, EC 4.1.1.32). Catalysed by phosphoenolpyruvate carboxykinase (GTP): pckG (MSAS_37770).
  Oxaloacetate <=> Phosphoenolpyruvate. ITP + Oxaloacetate <=> IDP + Phosphoenolpyruvate + CO2 (R00726, EC 4.1.1.32). Catalysed by phosphoenolpyruvate carboxykinase (GTP): pckG.
  4-Coumarate <=> 4-Hydroxystyrene. 4-Coumarate <=> 4-Hydroxystyrene + CO2 (R02952, EC 4.1.1.102). Catalysed by flavin prenyltransferase: MSAS_27900.
  Sinapyl alcohol <=> Syringyl lignin (R03919, EC 1.11.1.21). Catalysed by catalase-peroxidase: katG2 (MSAS_08470).
  Dopamine <=> 3,4-Dihydroxyphenylacetaldehyde. Dopamine + H2O + Oxygen <=> 3,4-Dihydroxyphenylacetaldehyde + Ammonia + Hydrogen peroxide (R04300, EC 1.4.3.4). Catalysed by monoamine oxidase: MSAS_21810, aofH (MSAS_50380).
  L-Tyrosine <=> 3-(4-Hydroxyphenyl)pyruvate. L-Tyrosine + 2-Oxoglutarate <=> 3-(4-Hydroxyphenyl)pyruvate + L-Glutamate (R00734, EC 2.6.1.9). Catalysed by histidinol-phosphate aminotransferase: hisC, MSAS_11990, pat_1, pat_2.
  Coniferyl alcohol <=> Guaiacyl lignin (R02596, EC 1.11.1.21). Catalysed by catalase-peroxidase: katG2.
  4-Coumaryl alcohol <=> p-Hydroxyphenyl lignin (R04007, EC 1.11.1.21). Catalysed by catalase-peroxidase: katG2.
  Isopentenyl diphosphate + Geranyl diphosphate <=> 2-cis,6-trans-Farnesyl diphosphate. Geranyl diphosphate + Isopentenyl diphosphate <=> 2-cis,6-trans-Farnesyl diphosphate + Diphosphate (R08528, EC 2.5.1.68). Catalysed by short-chain Z-isoprenyl diphosphate synthase: MSAS_22390.
  2-cis,6-trans-Farnesyl diphosphate <=> trans,octacis-Decaprenyl diphosphate. 2-cis,6-trans-Farnesyl diphosphate + 7 Isopentenyl diphosphate <=> trans,octacis-Decaprenyl diphosphate + 7 Diphosphate (R09244, EC 2.5.1.86). Catalysed by trans,polycis-decaprenyl diphosphate synthase: uppS (MSAS_15190).
  Dimethylallyl diphosphate <=> tRNA containing 6-isopentenyladenosine. Dimethylallyl diphosphate + tRNA adenine <=> Diphosphate + tRNA containing 6-isopentenyladenosine (R01122, EC 2.5.1.75). Catalysed by tRNA dimethylallyltransferase: miaA (MSAS_55680).
  Dimethylallyl diphosphate <=> 1-Hydroxy-2-methyl-2-butenyl 4-diphosphate. Dimethylallyl diphosphate + 2 Oxidized ferredoxin + H2O <=> 1-Hydroxy-2-methyl-2-butenyl 4-diphosphate + 2 Reduced ferredoxin + 2 H+ (R08210, EC 1.17.7.4). Catalysed by 4-hydroxy-3-methylbut-2-en-1-yl diphosphate reductase: ispH1.
  Menaquinone <=> Menaquinol. Menaquinone + H+ + NADH <=> Menaquinol + NAD+ (R02964, EC 1.6.5.2). Catalysed by NAD(P)H dehydrogenase (quinone): wrbA (MSAS_53240).
  2,3-Dihydroxybenzoate <=> Enterochelin. 6 ATP + 3 2,3-Dihydroxybenzoate + 3 L-Serine <=> Enterochelin + 6 AMP + 6 Diphosphate (R07644, EC 6.3.2.14). Catalysed by enterobactin synthetase component D / holo-[acyl-carrier protein] synthase: MSAS_55050.
  Isochorismate <=> Salicylate. Isochorismate <=> Salicylate + Pyruvate (R06602, EC 4.2.99.21). Catalysed by salicylate synthetase: mbtI (MSAS_15890).
  Phylloquinol <=> Phylloquinone. Phylloquinone + NADH + H+ <=> Phylloquinol + NAD+ (R03816, EC 1.6.5.2). Catalysed by NAD(P)H dehydrogenase (quinone): wrbA.
  (S)-2-Acetolactate <=> (R)-Acetoin. (S)-2-Acetolactate <=> (R)-Acetoin + CO2 (R02948, EC 4.1.1.5). Catalysed by acetolactate decarboxylase: alsD (MSAS_13250).
  Diacetyl <=> (S)-Acetoin. Diacetyl + NADH + H+ <=> (S)-Acetoin + NAD+ (R09078, EC 1.1.1.304). Catalysed by meso-butanediol dehydrogenase / (S,S)-butanediol dehydrogenase / diacetyl reductase: MSAS_51890.
  L-Valine <=> 3-Methyl-2-oxobutanoic acid. L-Valine + Pyruvate <=> 3-Methyl-2-oxobutanoic acid + L-Alanine (R01215, EC 2.6.1.66). Catalysed by alanine-synthesizing transaminase: aspC (MSAS_40930).
  2-Oxoglutarate <=> Succinyl-CoA. 2 Reduced ferredoxin + Succinyl-CoA + CO2 + 2 H+ <=> 2 Oxidized ferredoxin + 2-Oxoglutarate + CoA (R01197, EC 1.2.7.11, 1.2.7.3). Catalysed by 2-oxoglutarate/2-oxoacid ferredoxin oxidoreductase subunit alpha: MSAS_16660; 2-oxoglutarate/2-oxoacid ferredoxin oxidoreductase subunit beta: korB.
  2-Oxoglutarate <=> Succinyl-CoA. 2-Oxoglutarate + CoA + NAD+ <=> Succinyl-CoA + CO2 + NADH + H+ (R08549, EC 1.2.1.105). Catalysed by dihydrolipoyl dehydrogenase: lpdC; 2-oxoglutarate dehydrogenase E2 component (dihydrolipoamide succinyltransferase): MSAS_43410; multifunctional 2-oxoglutarate metabolism enzyme: kgd (MSAS_20450).
  L-Glutamate <=> 2-Oxoglutarate. 2 L-Glutamate + NADP+ <=> L-Glutamine + 2-Oxoglutarate + NADPH + H+ (R00114, EC 1.4.1.13). Catalysed by glutamate synthase (NADPH) large chain: gltB (MSAS_33120); glutamate synthase (NADPH) small chain: gltD (MSAS_33110).
  L-Glutamate <=> L-Glutamyl 5-phosphate. ATP + L-Glutamate <=> ADP + L-Glutamyl 5-phosphate (R00239, EC 2.7.2.11). Catalysed by glutamate 5-kinase: proB (MSAS_16530).
  L-Glutamate <=> N-Acetyl-L-glutamate. Acetyl-CoA + L-Glutamate <=> CoA + N-Acetyl-L-glutamate (R00259, EC 2.3.1.1). Catalysed by amino-acid N-acetyltransferase: MSAS_55520; glutamate N-acetyltransferase / amino-acid N-acetyltransferase: argJ (MSAS_04450); N-acetylglutamate synthase: MSAS_41440.
  N-Acetyl-L-glutamate <=> N-Acetyl-L-glutamate 5-phosphate. ATP + N-Acetyl-L-glutamate <=> ADP + N-Acetyl-L-glutamate 5-phosphate (R02649, EC 2.7.2.8). Catalysed by acetylglutamate kinase: argB (MSAS_04460).
  Uroporphyrinogen I <=> Coproporphyrinogen I. Uroporphyrinogen I <=> Coproporphyrinogen I + 4 CO2 (R04972, EC 4.1.1.37). Catalysed by uroporphyrinogen decarboxylase: hemE.
  Coproporphyrinogen III <=> Coproporphyrin III. Coproporphyrinogen III + 3 Oxygen <=> Coproporphyrin III + 3 Hydrogen peroxide (R04178, EC 1.3.3.15). Catalysed by protoporphyrinogen/coproporphyrinogen III oxidase: hemY.
  Protoporphyrin <=> Magnesium protoporphyrin. ATP + Protoporphyrin + Magnesium cation + H2O <=> ADP + Orthophosphate + Magnesium protoporphyrin + 2 H+ (R03877, EC 6.6.1.1). Catalysed by magnesium chelatase subunit D: MSAS_54630; magnesium chelatase subunit I: MSAS_24320.
  Heme <=> Heme O. Heme + H2O + trans,trans-Farnesyl diphosphate <=> Heme O + Diphosphate (R07411, EC 2.5.1.141). Catalysed by heme o synthase: ctaB (MSAS_02200).
  Heme O <=> Heme A. Heme O + H2O + 2 Acceptor <=> Heme A + 2 Reduced acceptor (R07412, EC 1.17.99.9). Catalysed by heme a synthase: MSAS_02240.
  Heme <=> Biliverdin. Heme + 6 Reduced ferredoxin + 3 Oxygen + 6 H+ <=> Biliverdin + Fe2+ + CO + 6 Oxidized ferredoxin + 3 H2O (R11579, EC 1.14.15.20). Catalysed by heme oxygenase (biliverdin-producing, ferredoxin): MSAS_37560.
  Heme <=> Biliverdin-IX-delta. Heme + 3 Reduced acceptor + 3 Oxygen <=> Biliverdin-IX-delta + CO + Fe2+ + 3 Acceptor + 3 H2O (R11816, EC 1.14.99.58). Catalysed by heme oxygenase (biliverdin-IX-beta and delta-forming): MSAS_09040.
  3-Phospho-D-glycerate <=> 3-Phospho-D-glyceroyl phosphate. ATP + 3-Phospho-D-glycerate <=> ADP + 3-Phospho-D-glyceroyl phosphate (R01512, EC 2.7.2.3). Catalysed by phosphoglycerate kinase: pgk (MSAS_02080).
  3-Phospho-D-glycerate <=> 3-Phosphonooxypyruvate. 3-Phospho-D-glycerate + NAD+ <=> 3-Phosphonooxypyruvate + NADH + H+ (R01513, EC 1.1.1.95). Catalysed by D-3-phosphoglycerate dehydrogenase / 2-oxoglutarate reductase: serA2 (MSAS_45490), serA_2 (MSAS_53250).
  L-Serine <=> Pyruvate. L-Serine <=> Pyruvate + Ammonia (R00220, EC 4.3.1.19). Catalysed by threonine dehydratase: ilvA (MSAS_03460).
  L-Serine <=> O-Phospho-L-serine. O-Phospho-L-serine + H2O <=> L-Serine + Orthophosphate (R00582, EC 3.1.3.3). Catalysed by phosphoserine phosphatase: MSAS_02680, MSAS_13970, MSAS_14050, serB2 (MSAS_52630).
  O-Phospho-L-serine <=> 3-Phosphonooxypyruvate. O-Phospho-L-serine + 2-Oxoglutarate <=> 3-Phosphonooxypyruvate + L-Glutamate (R04173, EC 2.6.1.52). Catalysed by phosphoserine aminotransferase: serC (MSAS_25300).
  L-Serine <=> L-Cysteine. L-Serine + Hydrogen sulfide <=> L-Cysteine + H2O (R00891, EC 4.2.1.22). Catalysed by cystathionine beta-synthase: cbs (MSAS_22490).
  L-Serine <=> L-Cystathionine. L-Serine + L-Homocysteine <=> L-Cystathionine + H2O (R01290, EC 4.2.1.22). Catalysed by cystathionine beta-synthase: cbs.
  L-Cystathionine <=> L-Homocysteine. L-Cystathionine + H2O <=> L-Homocysteine + Ammonia + Pyruvate (R01286, EC 4.4.1.13). Catalysed by cysteine-S-conjugate beta-lyase: MSAS_13390.
  L-Homocysteine <=> L-Methionine. 5-Methyltetrahydrofolate + L-Homocysteine <=> Tetrahydrofolate + L-Methionine (R00946, EC 2.1.1.13). Catalysed by 5-methyltetrahydrofolate--homocysteine methyltransferase: metH (MSAS_10620).
  2-(2'-Methylthio)ethylmalic acid <=> 3-(2'-Methylthio)ethylmalic acid (R08620, EC 4.2.1.170). Catalysed by 3-isopropylmalate/(R)-2-methylmalate dehydratase large subunit: leuC_1, leuC_2.
  2-Oxo-5-methylthiopentanoic acid <=> Homomethionine. 2-Oxo-5-methylthiopentanoic acid + L-Amino acid <=> Homomethionine + 2-Oxo acid (R08622, EC 2.6.1.-). Catalysed by branched-chain amino acid aminotransferase: ilvE.
  L-Homocysteine <=> L-Methionine. 5-Methyltetrahydropteroyltri-L-glutamate + L-Homocysteine <=> Tetrahydropteroyltri-L-glutamate + L-Methionine (R04405, EC 2.1.1.14). Catalysed by 5-methyltetrahydropteroyltriglutamate--homocysteine methyltransferase: metE (MSAS_21720).
  D-Glycerate <=> 2-Phospho-D-glycerate. D-Glycerate + ATP <=> 2-Phospho-D-glycerate + ADP (R08572, EC 2.7.1.165). Catalysed by glycerate 2-kinase: MSAS_11540, glxK (MSAS_49380).
  2-Phospho-D-glycerate <=> Phosphoenolpyruvate. 2-Phospho-D-glycerate <=> Phosphoenolpyruvate + H2O (R00658, EC 4.2.1.11). Catalysed by enolase 1/2/3: eno (MSAS_23240).
  2-Phospho-D-glycerate <=> 3-Phospho-D-glycerate (R01518, EC 5.4.2.11). Catalysed by 2,3-bisphosphoglycerate-dependent phosphoglycerate mutase: gpmA (MSAS_42110).
  Ammonia <=> L-Glutamine. L-Glutamine + H2O <=> L-Glutamate + Ammonia (R00256, EC 3.5.1.2, 6.3.5.5). Catalysed by carbamoyl-phosphate synthase large subunit: carB; carbamoyl-phosphate synthase small subunit: carA; phosphoribosylformylglycinamidine synthase subunit PurQ / glutaminase: purQ (MSAS_27410).
  L-Proline <=> (S)-1-Pyrroline-5-carboxylate. L-Proline + NAD+ <=> (S)-1-Pyrroline-5-carboxylate + NADH + H+ (R01248, EC 1.5.1.2). Catalysed by pyrroline-5-carboxylate reductase: proC (MSAS_42260).
  L-Proline <=> (S)-1-Pyrroline-5-carboxylate. L-Proline + NADP+ <=> (S)-1-Pyrroline-5-carboxylate + NADPH + H+ (R01251, EC 1.5.1.2). Catalysed by pyrroline-5-carboxylate reductase: proC.
  L-Proline <=> (S)-1-Pyrroline-5-carboxylate. L-Proline + Quinone <=> (S)-1-Pyrroline-5-carboxylate + Hydroquinone (R01253, EC 1.5.5.2). Catalysed by proline dehydrogenase: MSAS_20960.
  ATP + Glycerol <=> ADP + sn-Glycerol 3-phosphate (R00847, EC 2.7.1.30). Catalysed by glycerol kinase: glpK (MSAS_31030).
  Links sn-Glycerol 3-phosphate and Glycerol. sn-Glycerol 3-phosphate + H2O <=> Glycerol + Orthophosphate (R00841, EC 3.1.3.21). Catalysed by glycerol-1-phosphatase: MSAS_04800.
  Links 1-Acylglycerol and Glycerol. 1-Acylglycerol + H2O <=> Glycerol + Fatty acid (R01351, EC 3.1.1.23). Catalysed by acylglycerol lipase: MSAS_37440.
  Links D-Glyceraldehyde and D-Glycerate. D-Glyceraldehyde + NAD+ + H2O <=> D-Glycerate + NADH + H+ (R01752, EC 1.2.1.3). Catalysed by aldehyde dehydrogenase (NAD+): MSAS_15580, MSAS_17620, MSAS_18120, aldA_1, aldA_2, MSAS_25960, aldA_3, MSAS_36790, MSAS_38010, MSAS_46230, MSAS_51610, MSAS_56010.
  Links Triacylglycerol and 1,2-Diacyl-sn-glycerol. Triacylglycerol + H2O <=> 1,2-Diacyl-sn-glycerol + Fatty acid (R02250, EC 3.1.1.3). Catalysed by triacylglycerol lipase: lipY (MSAS_14160), MSAS_20950.
  CDP-diacylglycerol <=> Phosphatidylserine. CDP-diacylglycerol + L-Serine <=> CMP + Phosphatidylserine (R01800, EC 2.7.8.8). Catalysed by CDP-diacylglycerol---serine O-phosphatidyltransferase: pssA (MSAS_41570).
  Phosphatidylserine <=> Phosphatidylethanolamine. Phosphatidylserine <=> Phosphatidylethanolamine + CO2 (R02055, EC 4.1.1.65). Catalysed by phosphatidylserine decarboxylase: psd (MSAS_41580).
  Phosphatidate <=> CDP-diacylglycerol. CTP + Phosphatidate <=> Diphosphate + CDP-diacylglycerol (R01799, EC 2.7.7.41). Catalysed by phosphatidate cytidylyltransferase: cdsA (MSAS_54140).
  Phosphatidate <=> 1-Acyl-sn-glycerol 3-phosphate. Phosphatidate + CoA <=> 1-Acyl-sn-glycerol 3-phosphate + Acyl-CoA (R02241, EC 2.3.1.51). Catalysed by 1-acyl-sn-glycerol-3-phosphate acyltransferase: MSAS_11280.
  1,2-Diacyl-sn-glycerol <=> Phosphatidate. ATP + 1,2-Diacyl-sn-glycerol <=> ADP + Phosphatidate (R02240, EC 2.7.1.107). Catalysed by diacylglycerol kinase (ATP): MSAS_12270.
  Links Triacylglycerol and 1,2-Diacyl-sn-glycerol. Triacylglycerol + CoA <=> 1,2-Diacyl-sn-glycerol + Acyl-CoA (R02251, EC 2.3.1.20). Catalysed by wax synthase / diacylglycerol O-acyltransferase: MSAS_00360, MSAS_00370, MSAS_01940, MSAS_05620, MSAS_06350, MSAS_11870, MSAS_16960, MSAS_31620, MSAS_37950, MSAS_46710, tgs3 (MSAS_48670), tgs1 (MSAS_49990); diacylglycerol O-acyltransferase / trehalose O-mycolyltransferase / mycolyltransferase Ag85: fbpB (MSAS_07750), fbpA (MSAS_32500), fbpC (MSAS_36390).
  ADP <=> ATP. ATP + NDP <=> ADP + Nucleoside triphosphate (R00331, EC 2.7.4.6). Catalysed by nucleoside-diphosphate kinase: ndk (MSAS_16580).
  L-Ornithine <=> L-Glutamate 5-semialdehyde. L-Ornithine + 2-Oxoglutarate <=> L-Glutamate 5-semialdehyde + L-Glutamate (R00667, EC 2.6.1.13). Catalysed by ornithine--oxo-acid transaminase: rocD (MSAS_14610).
  L-Glutamate 5-semialdehyde <=> L-Glutamyl 5-phosphate. L-Glutamate 5-semialdehyde + Orthophosphate + NADP+ <=> L-Glutamyl 5-phosphate + NADPH + H+ (R03313, EC 1.2.1.41). Catalysed by glutamate-5-semialdehyde dehydrogenase: proA (MSAS_16350).
  N-Acetyl-L-glutamate 5-semialdehyde <=> N-Acetyl-L-glutamate 5-phosphate. N-Acetyl-L-glutamate 5-semialdehyde + Orthophosphate + NADP+ <=> N-Acetyl-L-glutamate 5-phosphate + NADPH + H+ (R03443, EC 1.2.1.38). Catalysed by N-acetyl-gamma-glutamyl-phosphate reductase: argC (MSAS_04440).

Name of this pathway: Biosynthesis of secondary metabolites - Mycobacterium saskatchewanense
KEGG pathway msak01110
